One subsystem of blankName (saracardoso/Metabolic_Models), a genome-scale metabolic model of Homo sapiens: 75 reactions and 53 genes.

reaction | equation | compartment | EC | gene rule | PMID
MAR02472 | H+ + linolenoyl-CoA + NADPH + O2 => (6Z,9Z,12Z,15Z)-octadecatetraenoyl-CoA + 2 H2O + NADP+ | cytosol | 1.14.19.- | FADS2 or FADS1 or FADS3 | - Closed in the default model.
MAR02475 | (6Z,9Z,12Z,15Z)-octadecatetraenoyl-CoA + H+ + malonyl-CoA => 3-keto-eicosa-8,11,14,17-all-cis-tetraenoyl-CoA + CO2 + CoA | cytosol | 2.3.1.199 | ELOVL5 or ELOVL1 or ELOVL4 or ELOVL3 or ELOVL7 or ELOVL6 or ELOVL2 | 10970790, 10970790
MAR02478 | 3-keto-eicosa-8,11,14,17-all-cis-tetraenoyl-CoA + H+ + NADPH => 3(S)-hydroxy-all-cis-8,11,14,17-eicosatetraenoyl-CoA + NADP+ | cytosol | 1.1.1.330 | HSD17B12 | 10970790, 10970790
MAR02480 | 3(S)-hydroxy-all-cis-8,11,14,17-eicosatetraenoyl-CoA => eicosa-(2E,8Z,11Z,14Z,17Z)-pentaenoyl-CoA + H2O | cytosol | 4.2.1.134 | HACD3 or HIGD2A or HACD1 or HACD4 or HACD2 | 10970790, 10970790
MAR02482 | eicosa-(2E,8Z,11Z,14Z,17Z)-pentaenoyl-CoA + H+ + NADPH => (8Z,11Z,14Z,17Z)-eicosatetraenoyl-CoA + NADP+ | cytosol | 1.3.1.93 | TECR or TECRL | 10970790, 10970790
MAR02484 | (8Z,11Z,14Z,17Z)-eicosatetraenoyl-CoA + H+ + NADPH + O2 => (5Z,8Z,11Z,14Z,17Z)-eicosapentaenoyl-CoA + 2 H2O + NADP+ | cytosol | 1.14.19.- | FADS2 or FADS1 or FADS3 | - Closed in the default model.
MAR02486 | (5Z,8Z,11Z,14Z,17Z)-eicosapentaenoyl-CoA + H+ + malonyl-CoA => 3-oxo-docosa-7,10,13,16,19-all-cis-pentaenoyl-CoA + CO2 + CoA | cytosol | 2.3.1.199 | ELOVL5 or ELOVL1 or ELOVL4 or ELOVL3 or ELOVL7 or ELOVL6 or ELOVL2 | 10970790, 10970790
MAR02489 | 3-oxo-docosa-7,10,13,16,19-all-cis-pentaenoyl-CoA + H+ + NADPH => 3(S)-hydroxy-docosa-7,10,13,16,19-all-cis-pentaenoyl-CoA + NADP+ | cytosol | 1.1.1.330 | HSD17B12 | 10970790, 10970790
MAR02491 | 3(S)-hydroxy-docosa-7,10,13,16,19-all-cis-pentaenoyl-CoA => 2-trans-7,10,13,16,19-all-cis-docosahexaenoyl-CoA + H2O | cytosol | 4.2.1.134 | HACD3 or HIGD2A or HACD1 or HACD4 or HACD2 | 10970790, 10970790
MAR02493 | 2-trans-7,10,13,16,19-all-cis-docosahexaenoyl-CoA + H+ + NADPH => (7Z,10Z,13Z,16Z,19Z)-docosapentaenoyl-CoA + NADP+ | cytosol | 1.3.1.93 | TECR or TECRL | 10970790, 10970790
MAR02495 | (7Z,10Z,13Z,16Z,19Z)-docosapentaenoyl-CoA + H+ + NADPH + O2 => (4Z,7Z,10Z,13Z,16Z,19Z)-docosahexaenoyl-CoA + 2 H2O + NADP+ | cytosol | - | - | - Closed in the default model.
MAR02497 | (7Z,10Z,13Z,16Z,19Z)-docosapentaenoyl-CoA + H+ + malonyl-CoA => 3-oxo-tetracosa-9,12,15,18,21-all-cis-pentaenoyl-CoA + CO2 + CoA | cytosol | 2.3.1.199 | ELOVL5 or ELOVL1 or ELOVL4 or ELOVL3 or ELOVL7 or ELOVL6 or ELOVL2 | 10970790, 10970790
MAR02499 | 3-oxo-tetracosa-9,12,15,18,21-all-cis-pentaenoyl-CoA + H+ + NADPH => 3(S)-hydroxy-tetracosa-9,12,15,18,21-all-cis-pentaenoyl-CoA + NADP+ | cytosol | 1.1.1.330 | HSD17B12 | 10970790, 10970790
MAR02501 | 3(S)-hydroxy-tetracosa-9,12,15,18,21-all-cis-pentaenoyl-CoA => 2-trans-9,12,15,18,21-all-cis-tetracosahexaenoyl-CoA + H2O | cytosol | 4.2.1.134 | HACD3 or HIGD2A or HACD1 or HACD4 or HACD2 | 10970790, 10970790
MAR02503 | 2-trans-9,12,15,18,21-all-cis-tetracosahexaenoyl-CoA + H+ + NADPH => (9Z,12Z,15Z,18Z,21Z)-tetracosapentaenoyl-CoA + NADP+ | cytosol | 1.3.1.93 | TECR or TECRL | 10970790, 10970790
MAR02505 | (9Z,12Z,15Z,18Z,21Z)-tetracosapentaenoyl-CoA + H+ + NADH + O2 => (6Z,9Z,12Z,15Z,18Z,21Z)-tetracosahexaenoyl-CoA + 2 H2O + NAD+ | cytosol | 1.14.19.3 | FADS2 or FADS1 or FADS3 | -
MAR02515 | (8Z,11Z,14Z,17Z)-eicosatetraenoyl-CoA + H+ + malonyl-CoA => 3-oxo-docosa-10,13,16,19-all-cis-tetraenoyl-CoA + CO2 + CoA | cytosol | 2.3.1.199 | ELOVL5 or ELOVL1 or ELOVL4 or ELOVL3 or ELOVL7 or ELOVL6 or ELOVL2 | 10970790, 10970790
MAR02516 | 3-oxo-docosa-10,13,16,19-all-cis-tetraenoyl-CoA + H+ + NADPH => 3(S)-hydroxy-docosa-10,13,16,19-all-cis-tetraenoyl-CoA + NADP+ | cytosol | 1.1.1.330 | HSD17B12 | 10970790, 10970790
MAR02518 | 3(S)-hydroxy-docosa-10,13,16,19-all-cis-tetraenoyl-CoA => H2O + trans,cis,cis,cis,cis-2,10,13,16,19-docosapentaenoyl-CoA | cytosol | 4.2.1.134 | HACD3 or HIGD2A or HACD1 or HACD4 or HACD2 | 10970790, 10970790
MAR02520 | H+ + NADPH + trans,cis,cis,cis,cis-2,10,13,16,19-docosapentaenoyl-CoA => 10,13,16,19-docosatetraenoyl-CoA + NADP+ | cytosol | 1.3.1.93 | TECR or TECRL | 10970790, 10970790
MAR02522 | 10,13,16,19-docosatetraenoyl-CoA + H+ + malonyl-CoA => 3-oxo-tetracosa-12,15,18,21-all-cis-tetraenoyl-CoA + CO2 + CoA | cytosol | 2.3.1.199 | ELOVL5 or ELOVL1 or ELOVL4 or ELOVL3 or ELOVL7 or ELOVL6 or ELOVL2 | 10970790, 10970790
MAR02524 | 3-oxo-tetracosa-12,15,18,21-all-cis-tetraenoyl-CoA + H+ + NADPH => 3(S)-hydroxy-tetracosa-12,15,18,21-all-cis-tetraenoyl-CoA + NADP+ | cytosol | 1.1.1.330 | HSD17B12 | 10970790, 10970790
MAR02526 | 3(S)-hydroxy-tetracosa-12,15,18,21-all-cis-tetraenoyl-CoA => H2O + trans,cis,cis,cis,cis-2,12,15,18,21-tetracosapentaenoyl-CoA | cytosol | 4.2.1.134 | HACD3 or HIGD2A or HACD1 or HACD4 or HACD2 | 10970790, 10970790
MAR02528 | H+ + NADPH + trans,cis,cis,cis,cis-2,12,15,18,21-tetracosapentaenoyl-CoA => 12,15,18,21-tetracosatetraenoyl-CoA + NADP+ | cytosol | 1.3.1.93 | TECR or TECRL | 10970790, 10970790
MAR02510 | (6Z,9Z,12Z,15Z,18Z,21Z)-tetracosahexaenoyl-CoA + O2 => delta2-THA-CoA + H2O2 | peroxisome | 1.3.3.6 | ACOX3 or ACOX1 | 11734209, 11734209
MAR02511 | delta2-THA-CoA + H2O => 3-hydroxy-THA-CoA | peroxisome | 4.2.1.17 | HADHA and EHHADH and ECI1 and ECI2 | 11734209, 11734209
MAR02512 | 3-hydroxy-THA-CoA + NAD+ => 3-keto-THA-CoA + H+ + NADH | peroxisome | 1.1.1.35, 1.1.1.211 | ACAA1 and EHHADH and HSD17B4 | 11734209, 11734209
MAR02513 | 3-keto-THA-CoA + CoA => (4Z,7Z,10Z,13Z,16Z,19Z)-docosahexaenoyl-CoA + acetyl-CoA | peroxisome | 2.3.1.16 | ACAA1 and MYO5B | 11734209, 11734209
MAR02530 | H+ + linolenoyl-CoA + malonyl-CoA => 3-oxoeicosa-cis,cis,cis-11,14,17-trienoyl-CoA + CO2 + CoA | cytosol | 2.3.1.199 | ELOVL5 or ELOVL1 or ELOVL4 or ELOVL3 or ELOVL7 or ELOVL6 or ELOVL2 | 10970790, 10970790
MAR02533 | 3-oxoeicosa-cis,cis,cis-11,14,17-trienoyl-CoA + H+ + NADPH => (3S)-hydroxy-eicosa-cis,cis,cis-11,14,17-trienoyl-CoA + NADP+ | cytosol | 1.1.1.330 | HSD17B12 | 10970790, 10970790
MAR02535 | (3S)-hydroxy-eicosa-cis,cis,cis-11,14,17-trienoyl-CoA => H2O + trans,cis,cis,cis-2,11,14,17-eicosatetraenoyl-CoA | cytosol | 4.2.1.134 | HACD3 or HIGD2A or HACD1 or HACD4 or HACD2 | 10970790, 10970790
MAR02537 | H+ + NADPH + trans,cis,cis,cis-2,11,14,17-eicosatetraenoyl-CoA => (11Z,14Z,17Z)-eicosatrienoyl-CoA + NADP+ | cytosol | 1.3.1.93 | TECR or TECRL | 10970790, 10970790
MAR02540 | (11Z,14Z,17Z)-eicosatrienoyl-CoA + H+ + malonyl-CoA => 3-oxo-docosa-13,16,19-all-cis-trienoyl-CoA + CO2 + CoA | cytosol | 2.3.1.199 | ELOVL5 or ELOVL1 or ELOVL4 or ELOVL3 or ELOVL7 or ELOVL6 or ELOVL2 | 10970790, 10970790
MAR02541 | 3-oxo-docosa-13,16,19-all-cis-trienoyl-CoA + H+ + NADPH => 3(S)-hydroxy-docosa-13,16,19-all-cis-trienoyl-CoA + NADP+ | cytosol | 1.1.1.330 | HSD17B12 | 10970790, 10970790
MAR02542 | 3(S)-hydroxy-docosa-13,16,19-all-cis-trienoyl-CoA => H2O + trans,cis,cis,cis-2,13,16,19-docosatetraenoyl-CoA | cytosol | 4.2.1.134 | HACD3 or HIGD2A or HACD1 or HACD4 or HACD2 | 10970790, 10970790
MAR02543 | H+ + NADPH + trans,cis,cis,cis-2,13,16,19-docosatetraenoyl-CoA => 13,16,19-docosatrienoyl-CoA + NADP+ | cytosol | 1.3.1.93 | TECR or TECRL | 10970790, 10970790
MAR02544 | EPA + O2 => 5(S)-HpEPE | cytosol | 1.13.11.34 | ALOX5 | 10617998
MAR02545 | 5(S)-HEPE + H2O <=> 5(S)-HpEPE + 2 H+ | cytosol | - | - | 6330066
MAR02549 | 5(S)-HpEPE <=> H2O + leukotriene A5 | cytosol | - | - | 8847485
MAR02550 | H2O + leukotriene A5 => 5,12-dihydroxy-(6E)-LTB5 | cytosol | - | - | 8847485
MAR02551 | H2O + leukotriene A5 <=> leukotriene B5 | cytosol | 3.3.2.6 | LTA4H | 6330066, 6096400
MAR02553 | H+ + leukotriene B5 + NADPH + O2 => 20-hydroxy-LTB5 + H2O + NADP+ | cytosol | 1.14.13.30 | CYP4F11 or CYP4F22 or CYP4F2 or CYP4F8 or CYP4F3 | 8847485
MAR02552 | GSH + leukotriene A5 <=> leukotriene C5 | cytosol | 4.4.1.20 | LTC4S | 6096400, 6330066
MAR02556 | H2O + leukotriene C5 <=> glutamate + leukotriene D5 | cytosol | 2.3.2.2 | GGT5 or GGT1 or GGTLC2 or GGT7 or GGT2P or GGT6 or GGTLC3 | 6096400, 6330066
MAR02546 | 5(S)-HEPE + NADP+ <=> 5-oxo-EPE + H+ + NADPH | cytosol | 1.1.1.184 | DHRS4 or CBR1 or CBR3 | 8847485
MAR02548 | 5(S)-HEPE + NADP+ <=> 5-oxo-EPE + H+ + NADPH | peroxisome | 1.1.1.184 | DHRS4 or CBR1 or CBR3 | 8847485
MAR02555 | H+ + leukotriene B5 + NADPH + O2 => 20-hydroxy-LTB5 + H2O + NADP+ | endoplasmic reticulum | 1.14.13.30 | CYP4F11 or CYP4F22 or CYP4F2 or CYP4F8 or CYP4F3 | 8847485
MAR02557 | EPA + O2 => 15(R)-HpEPE | cytosol | 1.14.99.1 | PTGS2 or PTGS1 | 11034610
MAR02558 | 15(R)-HpEPE => 15(S)-HpEPE | cytosol | - | - | - Closed in the default model.
MAR02560 | 15(R)-HEPE + H2O <=> 15(R)-HpEPE + 2 H+ | cytosol | - | - | -
MAR02559 | 15(S)-HEPE + H2O => 15(S)-HpEPE + 2 H+ | cytosol | - | - | 11034610 Closed in the default model.
MAR02561 | 15(R)-HEPE + O2 => 5(S),6(S)-epoxy-15(R)-HEPE + H2O | cytosol | 1.13.11.34 | ALOX5 | -
MAR02562 | 5(S),6(S)-epoxy-15(R)-HEPE + H2O => 15-epi-lipoxin B5 | cytosol | 3.3.2.9, 3.3.2.10 | EPHX2 or EPHX1 | 11034610
MAR02563 | 5(S),6(S)-epoxy-15(R)-HEPE + H2O => 15-epi-lipoxin A5 | cytosol | 3.3.2.9, 3.3.2.10 | EPHX2 or EPHX1 | 11034610
MAR02565 | EPA + O2 => 5(S)-HpEPE | nucleus | 1.13.11.34 | ALOX5 | 10617998
MAR02566 | EPA + O2 => 15(R)-HpEPE | nucleus | 1.14.99.1 | PTGS2 or PTGS1 | 11034610
MAR02567 | 15(R)-HEPE + H2O <=> 15(R)-HpEPE + 2 H+ | nucleus | - | - | -
MAR02568 | 15(R)-HEPE + O2 => 5(S),6(S)-epoxy-15(R)-HEPE + H2O | nucleus | 1.13.11.34 | ALOX5 | 11034610
MAR02570 | EPA + O2 => 15(R)-HpEPE | endoplasmic reticulum | 1.14.99.1 | PTGS2 or PTGS1 | 11034610
MAR02571 | 15(R)-HEPE + H2O <=> 15(R)-HpEPE + 2 H+ | endoplasmic reticulum | - | - | -
MAR02572 | 15(R)-HEPE + O2 => 5(S),6(S)-epoxy-15(R)-HEPE + H2O | endoplasmic reticulum | 1.13.11.34 | ALOX5 | 11034610
MAR02573 | 5(S),6(S)-epoxy-15(R)-HEPE + H2O => 15-epi-lipoxin A5 | endoplasmic reticulum | 3.3.2.9, 3.3.2.10 | EPHX2 or EPHX1 | 11034610
MAR02574 | 5(S),6(S)-epoxy-15(R)-HEPE + H2O => 15-epi-lipoxin B5 | endoplasmic reticulum | 3.3.2.9, 3.3.2.10 | EPHX2 or EPHX1 | 11034610
MAR02576 | EPA + O2 => 15(R)-HpEPE | peroxisome | 1.14.99.1 | PTGS2 or PTGS1 | 11034610
MAR02577 | 15(R)-HEPE + H2O <=> 15(R)-HpEPE + 2 H+ | peroxisome | - | - | -
MAR02578 | 15(R)-HEPE + O2 => 5(S),6(S)-epoxy-15(R)-HEPE + H2O | peroxisome | 1.13.11.34 | ALOX5 | -
MAR02579 | 5(S),6(S)-epoxy-15(R)-HEPE + H2O => 15-epi-lipoxin A5 | peroxisome | 3.3.2.9, 3.3.2.10 | EPHX2 or EPHX1 | 11034610
MAR02580 | 5(S),6(S)-epoxy-15(R)-HEPE + H2O => 15-epi-lipoxin B5 | peroxisome | 3.3.2.9, 3.3.2.10 | EPHX2 or EPHX1 | 11034610
MAR02581 | EPA + H+ + NADPH + 2 O2 => H2O + NADP+ + PGH3 | cytosol | 1.14.99.1 | PTGS2 or PTGS1 or TBCB | - Closed in the default model.
MAR02583 | PGH3 => prostaglandin E3 | cytosol | 5.3.99.3 | PTGES3 or PTGES2 or PTGES | 12234478 Closed in the default model.
MAR02582 | EPA + H+ + NADPH + 2 O2 => H2O + NADP+ + PGH3 | nucleus | 1.14.99.1 | PTGS2 or PTGS1 or TBCB | - Closed in the default model.
MAR02584 | PGH3 => prostaglandin E3 | nucleus | 5.3.99.3 | PTGES3 or PTGES2 or PTGES | 12234478 Closed in the default model.
MAR02586 | (18R)-HEPE + O2 => 5,6-epoxy,(18R)-HEPE + H2O | cytosol | 1.13.11.34 | ALOX5 | -
MAR02587 | 5,12,18R-TriHEPE <=> 5,6-epoxy,(18R)-HEPE + H2O | cytosol | - | - | 11034610
MAR02588 | (18R)-hydroxy-(5Z,8Z,11Z,14Z,16E)-eicosapentaenoic acid + O2 <=> 5,6-epoxy,(18R)-HEPE + H2O | cytosol | 1.13.11.34 | ALOX5 | 11034610

Subsystem: Omega-3 fatty acid metabolism